One subsystem of AGORA2 Streptococcus agalactiae STIR CD 14, a genome-scale metabolic model of Streptococcus agalactiae STIR CD 14, version 2.01: 22 reactions and 37 genes.

- Acetate + ATP <-> Acetyl phosphate + ADP in the cytosol. acetate kinase (EC 2.7.2.1), encoded by SAG0124_RS111115 or WP_000047534.1.
- Acetyl-CoA + phosphate <-> Acetyl phosphate + CoA in the cytosol. phosphotransacetylase (EC 2.3.1.8), encoded by SAG0124_RS120350 or WP_032455489.1.
- (R)-Acetoin + NAD+ -> Diacetyl + H+ + NADH in the cytosol. acetoin dehydrogenase (EC 1.1.1.5), encoded by SAG0124_RS114210.
- (R)-Acetoin <-> (S)-Acetoin in the cytosol. (R)-Acetoin racemase, encoded by WP_000106178.1 or SAG0124_RS117980 or SAG0124_RS118260.
- D-Glyceraldehyde + H+ + NADH <-> Glycerol + NAD+ in the cytosol. alcohol dehydrogenase (glycerol) (EC 1.1.1.1), encoded by SAG0124_RS116660 or QOR44_RS07990 [WP_001200719.1] or SAG0124_RS116665.
- L-lactate -> Acetaldehyde + Formate in the cytosol. S lactate acetaldehyde lyase formate forming, encoded by SAG0124_RS113225.
- Acetaldehyde + CoA + NAD+ <-> Acetyl-CoA + H+ + NADH in the cytosol. acetaldehyde dehydrogenase (acetylating) (EC 1.2.1.10), encoded by SAG0124_RS116660.
- Acetyl-CoA + Carboxybiotin-carboxyl-carrier protein -> Holocarboxylase (biotin covalent bound to Lys residue of apoC) + Malonyl-CoA in the cytosol. Acetyl-CoA:carbon-dioxide ligase (ADP-forming) (EC 6.4.1.2), encoded by SAG0124_RS118360 and SAG0124_RS118365.
- 2 Ferricytochrome c + L-lactate -> 2 Ferrocytochrome C + 2 H+ + Pyruvate in the cytosol. L-Lactate dehydrogenase, irreversible, encoded by SAG0124_RS118985 or WP_000197055.1 or SAG0124_RS116420 or QOR44_RS04470 [WP_000127487.1].
- 2-Oxobutanoate + H+ + Pyruvate -> (S)-2-Aceto-2-hydroxybutanoate + CO2 in the cytosol. 2-aceto-2-hydroxybutanoate synthase (EC 2.2.1.6), encoded by WP_000140346.1.
- D-lactate + NAD+ <-> H+ + NADH + Pyruvate in the cytosol. D-Lactate Dehydrogenase (EC 1.1.1.28), encoded by SAG0124_RS115280 or SAG0124_RS115280.
- CoA + Pyruvate -> Acetyl-CoA + Formate in the cytosol. pyruvate formate lyase (EC 2.3.1.54), encoded by (SAG0124_RS113130 or SAG0124_RS119085) or (SAG0124_RS111670 or SAG0124_RS119115).
- L-lactate + Ubiquinone-8 -> Pyruvate + Ubiquinol-8 in the cytosol. L-Lactate dehydrogenase (ubiquinone) (EC 1.1.2.3), encoded by QOR44_RS04470 [WP_000127487.1] or WP_000197055.1 or SAG0124_RS116420 or SAG0124_RS118985.
- L-lactate + Menaquinone 8 -> Menaquinol 8 + Pyruvate in the cytosol. L-Lactate dehydrogenase (menaquinone) (EC 1.1.2.3), encoded by SAG0124_RS118985 or SAG0124_RS116420 or WP_000197055.1 or QOR44_RS04470 [WP_000127487.1].
- L-malate + NADP+ -> CO2 + NADPH + Pyruvate in the cytosol. Malic Enzyme (NADP) (EC 1.1.1.40), encoded by SAG0124_RS117585.
- H+ + Oxaloacetate + phosphate <-> CO2 + H2O + Phosphoenolpyruvate in the cytosol. phosphoenolpyruvate carboxylase, reversible (EC 4.1.1.31), encoded by SAG0124_RS115595 or WP_000019267.1.
- glycerone + Phosphoenolpyruvate -> Dihydroxyacetone phosphate + Pyruvate in the cytosol. Dihydroxyacetone phosphotransferase (EC 2.7.1.121), encoded by SAG0124_RS112790 or SAG0124_RS112790 or SAG0124_RS112785 or SAG0124_RS112780.
- Acetate + Diphosphate -> Acetyl phosphate + phosphate in the cytosol. Pyrophosphate:acetate phosphotransferase, encoded by WP_000237846.1 or arcC [WP_001074357.1] or SAG0124_RS119555 or SAG0124_RS119860.
- 2 Ferricytochrome c + D-lactate -> 2 Ferrocytochrome C + 2 H+ + Pyruvate in the cytosol. D-Lactate dehydrogenase irreversible (EC 1.1.2.4, 1.1.2.5), encoded by SAG0124_RS115280.
- H2O + (R)-S-lactoylglutathionate(1-) -> Reduced glutathione + H+ + D-lactate in the cytosol. Hydroxyacylglutathione Hydrolase (EC 3.1.2.6), encoded by SAG0124_RS114215.
- Reduced glutathione + methylglyoxal -> (R)-S-lactoylglutathionate(1-) in the cytosol. Lactoylglutathione Lyase (EC 4.4.1.5), encoded by SAG0124_RS112045 or gloA [WP_001116199.1].
- D-lactate + Ubiquinone-8 -> Pyruvate + Ubiquinol-8 in the cytosol. D-lactate dehydrogenase (EC 1.1.2.4), encoded by SAG0124_RS115280.

Genes: SAG0124_RS116660, SAG0124_RS118360, SAG0124_RS118365, WP_000140346.1, SAG0124_RS111115, WP_000047534.1, SAG0124_RS114210, WP_000106178.1, SAG0124_RS117980, SAG0124_RS118260, QOR44_RS07990, SAG0124_RS116665, SAG0124_RS112790, SAG0124_RS112785, SAG0124_RS112780, SAG0124_RS115280, SAG0124_RS114215, SAG0124_RS113225, SAG0124_RS112045, gloA, SAG0124_RS118985, WP_000197055.1, SAG0124_RS116420, QOR44_RS04470, SAG0124_RS117585, SAG0124_RS113130, SAG0124_RS119085, SAG0124_RS111670, SAG0124_RS119115, SAG0124_RS115595, WP_000019267.1, WP_000237846.1, arcC, SAG0124_RS119555, SAG0124_RS119860, SAG0124_RS120350, WP_032455489.1

Subsystem: Pyruvate metabolism